Glycerolipid metabolism in Mycoplasmoides pneumoniae M2592
Subsystem of 1280940.3 (emmamglass/PATHGENN), a genome-scale metabolic model of Mycoplasmoides pneumoniae M2592. It holds 5 reactions and 3 genes.
The model file names no subsystems; reactions are grouped by the subsystem or pathway that their identifiers have in BiGG, VMH, KEGG or MetaCyc, so a group may be only a fragment of its pathway.
Gene identifiers with a prefix, such as mpn:MPN483, appear to be sequence matches in KEGG and can belong to other species.

1. UDPglucose:1,2-diacylglycerol 3-D-glucosyltransferase (rxn06219_c), EC 2.4.1.157, 2.4.1.336
   1,2-Diacyl-sn-glycerol + UDP-glucose <=> Glcbeta1->3acyl2Gro + UDP  (cytosol)
   Genes: mpn:MPN483

2. Diglucosyl diacylglycerol synthase (rxn06671_c), EC 2.4.1.-, 2.4.1.315
   Glcbeta1->3acyl2Gro + UDP-glucose <=> Diglucosyl-diacylglycerol + UDP  (cytosol)
   Genes: mpn:MPN483

3. ATP:glycerol 3-phosphotransferase (rxn00615_c), EC 2.7.1.30
   Glycerol + ATP <=> ADP + H+ + Glycerol-3-phosphate  (cytosol)
   Genes: mpm:MPNA0500

4. Diacylglycerol Acylhydrolase (rxn15536_c), EC 3.1.1.3, 3.1.1.79
   H2O + 1,2-Diacyl-sn-glycerol <=> Glyceride + Carboxylic acid + H+  (cytosol)
   Genes: uue:UUR10_0021

5. Triacylglycerol acylhydrolase (rxn15315_c), EC 3.1.1.3
   Triglyceride + H2O <=> 1,2-Diacyl-sn-glycerol + Fatty acid + H+  (cytosol)
   Genes: uue:UUR10_0021